AGORA 1.03 Enterococcus sp. 7L76: Cell wall biosynthesis
Organism: Enterococcus sp. 7L76
55 reactions and 33 genes.

1. CDP-glycerol polyglycerophosphate glycerophosphotransferase
   N-Acetyl-beta-D-mannosaminyl-1,4-N-acetyl-D- glucosaminyldiphosphoundecaprenol + 45 CDPglycerol ⇌ 45 CMP + 45 H+ + Prenol-45n teichoic acid  (cytosol)
   Genes: 657310.3.peg.2403 and 657310.3.peg.748

2. D-alanine-polyphosphoribitol ligase
   45 D-alanine + 45 ATP + Prenol-45n teichoic acid → 45 AMP + 45 H2O + 45 Diphosphate + Prenol-45n teichoic acid-alanine substituted  (cytosol)
   Genes: 657310.3.peg.1048 and 657310.3.peg.1049 and 657310.3.peg.1050 and 657310.3.peg.1051

3. Teichoic acid D-alanine substituted export
   Peptidoglycan polymer (n-1 subunits) + Prenol-45n teichoic acid-alanine substituted ⇌ glycerol teichoic acid (n=45), linked, D-ala substituted + Undecaprenyl phosphate  (cytosol)
   Genes: (657310.3.peg.493 and 657310.3.peg.494) or (657310.3.peg.739 and 657310.3.peg.740)

4. UDP-N-acetylglucosamine:undecaprenylphosphate N-acetylglucosamine -1-phosphate transferase
   UDP-N-acetyl-alpha-D-glucosamine(2-) + Undecaprenyl phosphate → UMP + Undecaprenyl diphospho N-acetyl-glucosamine  (cytosol)
   Genes: 657310.3.peg.505

5. phospho-N-acetylmuramoyl-pentapeptide-transferase (gamma-glutamate), EC 2.7.8.13
   UDP-N-acetylmuramoyl-L-alanyl-gamma-D-glutamyl-L-lysyl-D-alanyl-D-alanine + Undecaprenyl phosphate → Undecaprenyl-diphospho-N-acetylmuramoyl-L-alanyl-gamma-D-glutamyl-L-lysyl-D-alanyl-D-alanine + UMP  (cytosol)
   Genes: 657310.3.peg.1304

6. UDP-N-acetylglucosamine-N-acetylmuramyl-(pentapeptide)pyrophosphoryl-undecaprenol N-acetylglucosamine transferase, EC 2.4.1.227
   Undecaprenyl-diphospho-N-acetylmuramoyl-L-alanyl-gamma-D-glutamyl-L-lysyl-D-alanyl-D-alanine + UDP-N-acetyl-alpha-D-glucosamine(2-) → H+ + Undecaprenyl-diphospho-N-acetylmuramoyl-(N-acetylglucosamine)-L-alanyl-gamma-D-glutamyl-L-lysyl-D-alanyl-D-alanine + UDP  (cytosol)
   Genes: 657310.3.peg.1302

7. glutamine synthetase (uaaGgla), EC 6.3.1.2, 6.3.5.-
   ATP + Ammonium + Undecaprenyl-diphospho-N-acetylmuramoyl-(N-acetylglucosamine)-L-alanyl-gamma-D-glutamyl-L-lysyl-D-alanyl-D-alanine → ADP + H+ + phosphate + Undecaprenyl-diphospho-N-acetylmuramoyl-(N-acetylglucosamine)-L-alanyl-D-isoglutaminyl-L-lysyl-D-alanyl-D-alanine  (cytosol)
   Genes: 657310.3.peg.469

8. phospho-N-acetylmuramoyl-pentapeptide-transferase (meso-2,6-diaminopimelate), EC 2.7.8.13
   Undecaprenyl phosphate + UDP-N-acetylmuramoyl-L-alanyl-D-glutamyl-meso-2,6-diaminopimeloyl-D-alanyl-D-alanine → Undecaprenyl-diphospho-N-acetylmuramoyl-L-alanyl-D-glutamyl-meso-2,6-diaminopimeloyl-D-alanyl-D-alanine + UMP  (cytosol)
   Genes: 657310.3.peg.1304

9. UDP-N-acetylglucosamine-N-acetylmuramyl-(pentapeptide)pyrophosphoryl-undecaprenol N-acetylglucosamine transferase, EC 2.4.1.227
   UDP-N-acetyl-alpha-D-glucosamine(2-) + Undecaprenyl-diphospho-N-acetylmuramoyl-L-alanyl-D-glutamyl-meso-2,6-diaminopimeloyl-D-alanyl-D-alanine → H+ + Undecaprenyl-diphospho-N-acetylmuramoyl-(N-acetylglucosamine)-L-ala-D-glu-meso-2,6-diaminopimeloyl-D-ala-D-ala + UDP  (cytosol)
   Genes: 657310.3.peg.1302

10. glutamine synthetase (uaagmda), EC 6.3.1.2
   ATP + Ammonium + Undecaprenyl-diphospho-N-acetylmuramoyl-(N-acetylglucosamine)-L-ala-D-glu-meso-2,6-diaminopimeloyl-D-ala-D-ala → ADP + H+ + phosphate + Undecaprenyl-diphospho-N-acetylmuramoyl-(N-acetylglucosamine)-L-alanyl-D-glutaminyl-meso-2,6-diaminopimeloyl-D-alanyl-D-alanine  (cytosol)
   Genes: 657310.3.peg.469

11. Peptidoglycan subunit synthesis
   Peptidoglycan polymer (n-1 subunits) + H+ + Undecaprenyl-diphospho-N-acetylmuramoyl-(N-acetylglucosamine)-L-ala-D-glu-meso-2,6-diaminopimeloyl-D-ala-D-ala → Peptidoglycan polymer (n subunits) + CO2 + Undecaprenyl diphosphate  (cytosol)
   Genes: 657310.3.peg.162 or 657310.3.peg.1677 or 657310.3.peg.2381

12. undecaprenyl-diphosphatase
   H2O + Undecaprenyl diphosphate → H+ + phosphate + Undecaprenyl phosphate  (cytosol)
   Genes: 657310.3.peg.694

13. Teichoic acid glucose substituted export
   Peptidoglycan polymer (n-1 subunits) + Prenol-45n teichoic acid-glucose substituted ⇌ glycerol teichoic acid (n=45), linked, glucose substituted + Undecaprenyl phosphate  (cytosol)
   Genes: (657310.3.peg.493 and 657310.3.peg.494) or (657310.3.peg.739 and 657310.3.peg.740)

14. Teichoic acid unsubstituted export
   Peptidoglycan polymer (n-1 subunits) + Prenol-45n teichoic acid ⇌ glycerol teichoic acid (n=45), linked, unsubstituted + Undecaprenyl phosphate  (cytosol)
   Genes: (657310.3.peg.493 and 657310.3.peg.494) or (657310.3.peg.739 and 657310.3.peg.740)

15. Ethanolamine ammonia-lyase, EC 4.3.1.7
   Ethanolamine → acetaldehyde + Ammonium  (cytosol)
   Genes: 657310.3.peg.51 and 657310.3.peg.52

16. glucosamine-1-phosphate N-acetyltransferase, EC 2.3.1.157, 2.3.1.4
   Acetyl-CoA + D-Glucosamine 1-phosphate → N-Acetyl-D-glucosamine 1-phosphate + CoA + H+  (cytosol)
   Genes: 657310.3.peg.2674

17. glutamine synthetase (uaaAgld), EC 6.3.1.2
   ATP + Ammonium + Undecaprenyl-diphospho-N-acetylmuramoyl-(N-acetylglucosamine)-L-alanyl-D-glutamyl-L-lysyl-D-alanyl-D-alanine → ADP + H+ + phosphate + Undecaprenyl-diphospho-N-acetylmuramoyl-(N-acetylglucosamine)-L-alanyl-D-glutaminyl-L-lysyl-D-alanyl-D-alanine  (cytosol)
   Genes: 657310.3.peg.469

18. Hexadecanoyl(palmitoyl)-glycerol-3-phosphate O-acyltransferase
   Glycerol 3-phosphate + fa6coa,Iso-C16:0 CoA Isohexadecanoyl-CoA ⇌ 1-hexadecanoyl-sn-glycerol 3-phosphate + CoA  (cytosol)
   Genes: 657310.3.peg.2091

19. phosphoglucosamine mutase, EC 5.4.2.10
   D-Glucosamine 1-phosphate ⇌ D-Glucosamine 6-phosphate  (cytosol)
   Genes: 657310.3.peg.1680 or (657310.3.peg.464 or 657310.3.peg.465) or (657310.3.peg.679 or 657310.3.peg.680)

20. Stearoyl-glycerol-3-phosphate O-acyltransferase
   Glycerol 3-phosphate + Stearoyl-CoA (n-C18:0CoA) → 1-octadecanoyl-sn-glycerol 3-phosphate + CoA  (cytosol)
   Genes: 657310.3.peg.2091

21. Tetradecanoyl-CoA(myristoyl)-glycerol-3-phosphate O-acyltransferase
   Glycerol 3-phosphate + Tetradecanoyl-CoA (n-C14:0CoA) ⇌ 1-tetradecanoyl-sn-glycerol 3-phosphate + CoA  (cytosol)
   Genes: 657310.3.peg.2091

22. DTDP-4-Dehydrorhamnose 3, 5-Epimerase, EC 5.1.3.13
   dTDP-4-dehydro-6-deoxy-alpha-D-glucose(2-) → dTDP-4-dehydro-6-deoxy-L-mannose(2-)  (cytosol)
   Genes: 657310.3.peg.500

23. myristoyl-lipoteichoic acid synthesis (n=24), linked, unsubstituted
   24 CDPglycerol + Diglucosyl-1,2 dimyristoylglycerol ⇌ 24 CMP + 24 H+ + Myristoyllipoteichoic acid (n=24), linked, unsubstituted  (cytosol)
   Genes: 657310.3.peg.748

24. Myristoyl-lipoteichoic acid synthesis n=24 unlinked D-alanine substituted
   24 D-alanine + 24 ATP + Myristoyllipoteichoic acid (n=24), linked, unsubstituted → 24 AMP + 24 H2O + Myristoyllipoteichoic acid (n=24), linked, D-alanine substituted + 24 Diphosphate  (cytosol)
   Genes: 657310.3.peg.1048

25. myristoyl-lipoteichoic acid synthesis (n=24), linked, N-acetylglucosamine substituted
   Myristoyllipoteichoic acid (n=24), linked, unsubstituted + 24 UDP-N-acetyl-alpha-D-glucosamine(2-) ⇌ 24 H+ + Myristoyllipoteichoic acid (n=24), linked, N-acetyl-D-glucosamine + 24 UDP  (cytosol)
   Genes: 657310.3.peg.505

26. palmitoyl-lipoteichoic acid synthesis (n=24), linked, unsubstituted
   24 CDPglycerol + Diglucosyl-1,2 dipalmitoylglycerol ⇌ 24 CMP + 24 H+ + Palmitoyllipoteichoic acid (n=24), linked, unsubstituted  (cytosol)
   Genes: 657310.3.peg.748

27. Palmitoyl-lipoteichoic acid synthesis n=24 unlinked D-alanine substituted
   24 D-alanine + 24 ATP + Palmitoyllipoteichoic acid (n=24), linked, unsubstituted → 24 AMP + 24 H2O + Palmitoyllipoteichoic acid (n=24), linked, D-alanine substituted + 24 Diphosphate  (cytosol)
   Genes: 657310.3.peg.1048

28. palmitoyl-lipoteichoic acid synthesis (n=24), linked, N-acetylglucosamine substituted
   Palmitoyllipoteichoic acid (n=24), linked, unsubstituted + 24 UDP-N-acetyl-alpha-D-glucosamine(2-) ⇌ 24 H+ + Palmitoyllipoteichoic acid (n=24), linked, N-acetyl-D-glucosamine + 24 UDP  (cytosol)
   Genes: 657310.3.peg.505

29. stearoyl-lipoteichoic acid synthesis (n=24), linked, unsubstituted
   24 CDPglycerol + Diglucosyl-1,2 distearoylglycerol ⇌ 24 CMP + 24 H+ + Stearoyllipoteichoic acid (n=24), linked, unsubstituted  (cytosol)
   Genes: 657310.3.peg.748

30. Stearoyl-lipoteichoic acid synthesis n=24 unlinked D-alanine substituted
   24 D-alanine + 24 ATP + Stearoyllipoteichoic acid (n=24), linked, unsubstituted → 24 AMP + 24 H2O + 24 Diphosphate + Stearoyllipoteichoic acid (n=24), linked, D-alanine substituted  (cytosol)
   Genes: 657310.3.peg.1048

31. stearoyl-lipoteichoic acid synthesis (n=24), linked, N-acetylglucosamine substituted
   Stearoyllipoteichoic acid (n=24), linked, unsubstituted + 24 UDP-N-acetyl-alpha-D-glucosamine(2-) ⇌ 24 H+ + Stearoyllipoteichoic acid (n=24), linked, N-acetyl-D-glucosamine + 24 UDP  (cytosol)
   Genes: 657310.3.peg.505

32. anteisopentadecanoyl-lipoteichoic acid synthesis (n=24), linked, unsubstituted
   24 CDPglycerol + Diglucosyl-1,2 dianteisopentadecanoylglycerol ⇌ Anteisopentadecanoyllipoteichoic acid (n=24), linked, unsubstituted + 24 CMP + 24 H+  (cytosol)
   Genes: 657310.3.peg.748

33. Anteisopentadecanoyl-lipoteichoic acid synthesis n=24 unlinked D-alanine substituted
   Anteisopentadecanoyllipoteichoic acid (n=24), linked, unsubstituted + 24 D-alanine + 24 ATP → Anteisopentadecanoyllipoteichoic acid (n=24), linked, D-alanine substituted + 24 AMP + 24 H2O + 24 Diphosphate  (cytosol)
   Genes: 657310.3.peg.1048

34. anteisopentadecanoyl-lipoteichoic acid synthesis (n=24), linked, N-acetylglucosamine substituted
   Anteisopentadecanoyllipoteichoic acid (n=24), linked, unsubstituted + 24 UDP-N-acetyl-alpha-D-glucosamine(2-) ⇌ Anteisopentadecanoyllipoteichoic acid (n=24), linked, N-acetyl-D-glucosamine + 24 H+ + 24 UDP  (cytosol)
   Genes: 657310.3.peg.505

35. anteisoheptadecanoyl-lipoteichoic acid synthesis (n=24), linked, unsubstituted
   24 CDPglycerol + Diglucosyl-1,2 dianteisoheptadecanoylglycerol ⇌ Anteisoheptadecanoyllipoteichoic acid (n=24), linked, unsubstituted + 24 CMP + 24 H+  (cytosol)
   Genes: 657310.3.peg.748

36. Anteisoheptadecanoyl-lipoteichoic acid synthesis n=24 unlinked D-alanine substituted
   Anteisoheptadecanoyllipoteichoic acid (n=24), linked, unsubstituted + 24 D-alanine + 24 ATP → Anteisoheptadecanoyllipoteichoic acid (n=24), linked, D-alanine substituted + 24 AMP + 24 H2O + 24 Diphosphate  (cytosol)
   Genes: 657310.3.peg.1048

37. anteisoheptadecanoyl-lipoteichoic acid synthesis (n=24), linked, N-acetylglucosamine substituted
   Anteisoheptadecanoyllipoteichoic acid (n=24), linked, unsubstituted + 24 UDP-N-acetyl-alpha-D-glucosamine(2-) ⇌ Anteisoheptadecanoyllipoteichoic acid (n=24), linked, N-acetyl-D-glucosamine + 24 H+ + 24 UDP  (cytosol)
   Genes: 657310.3.peg.505

38. isotetradecanoyl-lipoteichoic acid synthesis (n=24), linked, unsubstituted
   24 CDPglycerol + Diglucosyl-1,2 diisotetradecanoylglycerol ⇌ 24 CMP + 24 H+ + Isotetradecanoyllipoteichoic acid (n=24), linked, unsubstituted  (cytosol)
   Genes: 657310.3.peg.748

39. Isotetradecanoyl-lipoteichoic acid synthesis n=24 unlinked D-alanine substituted
   24 D-alanine + 24 ATP + Isotetradecanoyllipoteichoic acid (n=24), linked, unsubstituted → 24 AMP + 24 H2O + Isotetradecanoyllipoteichoic acid (n=24), linked, D-alanine substituted + 24 Diphosphate  (cytosol)
   Genes: 657310.3.peg.1048

40. isotetradecanoyl-lipoteichoic acid synthesis (n=24), linked, N-acetylglucosamine substituted
   Isotetradecanoyllipoteichoic acid (n=24), linked, unsubstituted + 24 UDP-N-acetyl-alpha-D-glucosamine(2-) ⇌ 24 H+ + Isotetradecanoyllipoteichoic acid (n=24), linked, N-acetyl-D-glucosamine + 24 UDP  (cytosol)
   Genes: 657310.3.peg.505

41. isopentadecanoyl-lipoteichoic acid synthesis (n=24), linked, unsubstituted
   24 CDPglycerol + Diglucosyl-1,2 diisopentadecanoylglycerol ⇌ 24 CMP + 24 H+ + Isopentadecanoyllipoteichoic acid (n=24), linked, unsubstituted  (cytosol)
   Genes: 657310.3.peg.748

42. Isopentadecanoyl-lipoteichoic acid synthesis n=24 unlinked D-alanine substituted
   24 D-alanine + 24 ATP + Isopentadecanoyllipoteichoic acid (n=24), linked, unsubstituted → 24 AMP + 24 H2O + Isopentadecanoyllipoteichoic acid (n=24), linked, D-alanine substituted + 24 Diphosphate  (cytosol)
   Genes: 657310.3.peg.1048

43. isopentadecanoyl-lipoteichoic acid synthesis (n=24), linked, N-acetylglucosamine substituted
   Isopentadecanoyllipoteichoic acid (n=24), linked, unsubstituted + 24 UDP-N-acetyl-alpha-D-glucosamine(2-) ⇌ 24 H+ + Isopentadecanoyllipoteichoic acid (n=24), linked, N-acetyl-D-glucosamine + 24 UDP  (cytosol)
   Genes: 657310.3.peg.505

44. isohexadecanoyl-lipoteichoic acid synthesis (n=24), linked, unsubstituted
   24 CDPglycerol + Diglucosyl-1,2 diisohexadecanoylglycerol ⇌ 24 CMP + 24 H+ + Isohexadecanoyllipoteichoic acid (n=24), linked, unsubstituted  (cytosol)
   Genes: 657310.3.peg.748

45. Isohexadecanoyl-lipoteichoic acid synthesis n=24 unlinked D-alanine substituted
   24 D-alanine + 24 ATP + Isohexadecanoyllipoteichoic acid (n=24), linked, unsubstituted → 24 AMP + 24 H2O + Isohexadecanoyllipoteichoic acid (n=24), linked, D-alanine substituted + 24 Diphosphate  (cytosol)
   Genes: 657310.3.peg.1048

46. isohexadecanoyl-lipoteichoic acid synthesis (n=24), linked, N-acetylglucosamine substituted
   Isohexadecanoyllipoteichoic acid (n=24), linked, unsubstituted + 24 UDP-N-acetyl-alpha-D-glucosamine(2-) ⇌ 24 H+ + Isohexadecanoyllipoteichoic acid (n=24), linked, N-acetyl-D-glucosamine + 24 UDP  (cytosol)
   Genes: 657310.3.peg.505

47. isoheptadecanoyl-lipoteichoic acid synthesis (n=24), linked, unsubstituted
   24 CDPglycerol + Diglucosyl-1,2 diisoheptadecanoylglycerol ⇌ 24 CMP + 24 H+ + Isoheptadecanoyllipoteichoic acid (n=24), linked, unsubstituted  (cytosol)
   Genes: 657310.3.peg.748

48. Isoheptadecanoyl-lipoteichoic acid synthesis n=24 unlinked D-alanine substituted
   24 D-alanine + 24 ATP + Isoheptadecanoyllipoteichoic acid (n=24), linked, unsubstituted → 24 AMP + 24 H2O + Isoheptadecanoyllipoteichoic acid (n=24), linked, D-alanine substituted + 24 Diphosphate  (cytosol)
   Genes: 657310.3.peg.1048

49. isoheptadecanoyl-lipoteichoic acid synthesis (n=24), linked, N-acetylglucosamine substituted
   Isoheptadecanoyllipoteichoic acid (n=24), linked, unsubstituted + 24 UDP-N-acetyl-alpha-D-glucosamine(2-) ⇌ 24 H+ + Isoheptadecanoyllipoteichoic acid (n=24), linked, N-acetyl-D-glucosamine + 24 UDP  (cytosol)
   Genes: 657310.3.peg.505

50. UDP-N-acetylenolpyruvoylglucosamine reductase, EC 1.3.1.98
   H+ + NADPH + UDP-N-acetyl-3-O-(1-carboxyvinyl)-D-glucosamine → NADP+ + UDP-N-acetylmuramate  (cytosol)
   Genes: 657310.3.peg.1036 or 657310.3.peg.744

51. UDP-N-acetylmuramoyl-L-alanine synthetase, EC 6.3.2.8
   L-alanine + ATP + UDP-N-acetylmuramate → ADP + H+ + phosphate + UDP-N-acetylmuramoyl-L-alanine  (cytosol)
   Genes: 657310.3.peg.272

52. UDP-N-acetylmuramoyl-L-alanyl-D-glutamate synthetase, EC 6.3.2.9
   ATP + D-Glutamate + UDP-N-acetylmuramoyl-L-alanine → ADP + H+ + phosphate + UDP-N-acetylmuramoyl-L-alanyl-D-glutamate  (cytosol)
   Genes: 657310.3.peg.1303

53. UDP-N-acetylmuramoyl-L-alanyl-D-glutamyl-meso-2,6-diaminopimelate synthetase, EC 6.3.2.13
   meso-2,6-Diaminoheptanedioate + ATP + UDP-N-acetylmuramoyl-L-alanyl-D-glutamate → ADP + H+ + phosphate + UDP-N-acetylmuramoyl-L-alanyl-D-gamma-glutamyl-meso-2,6-diaminopimelate  (cytosol)

54. UDP-N-acetylmuramoyl-L-alanyl-D-glutamyl-meso-2,6-diaminopimeloyl-D-alanyl-D-alanine synthetase, EC 6.3.2.10
   D-Alanyl-D-alanine + ATP + UDP-N-acetylmuramoyl-L-alanyl-D-gamma-glutamyl-meso-2,6-diaminopimelate → ADP + H+ + phosphate + UDP-N-acetylmuramoyl-L-alanyl-D-glutamyl-meso-2,6-diaminopimeloyl-D-alanyl-D-alanine  (cytosol)
   Genes: 657310.3.peg.1465

55. Undecaprenyl diphosphate synthase, EC 2.5.1, 2.5.1.31, 2.5.1.
   Farnesyl diphosphate + 8 Isopentenyl diphosphate → 8 Diphosphate + Undecaprenyl diphosphate  (cytosol)